Transport, periplasmatic in Escherichia coli 042 (part 3 of 5)
Subsystem of AGORA2 Escherichia coli 042, a genome-scale metabolic model of Escherichia coli 042, version 2.01. It holds 1156 reactions.

453. 2-deoxy-D-ribose diffusion extracellular to periplasm
   2-deoxy-D-ribose [extracellular space] <=> 2-deoxy-D-ribose [periplasm]

454. Deoxyribose transport via ABC system, periplasmatic
   ATP [cytosol] + 2-deoxy-D-ribose [periplasm] + H2O [cytosol] => ADP [cytosol] + 2-deoxy-D-ribose [cytosol] + H+ [cytosol] + phosphate [cytosol]

455. Deoxyuridine diffusion extracellular to periplasm
   Deoxyuridine [extracellular space] <=> Deoxyuridine [periplasm]

456. deoxyuridine transport in via proton symport, periplasmatic
   Deoxyuridine [periplasm] + H+ [periplasm] => Deoxyuridine [cytosol] + H+ [cytosol]

457. Dextrorphan O-Glucuronide diffusion extracellular to periplasm
   Dextrorphan O-Glucuronide [extracellular space] <=> Dextrorphan O-Glucuronide [periplasm]

458. Glucuronate transport in via proton symport Dextrorphan O-Glucuronide, periplasmatic
   Dextrorphan O-Glucuronide [periplasm] + H+ [periplasm] => Dextrorphan O-Glucuronide [cytosol] + H+ [cytosol]

459. beta-glucuronidase reaction product export Dextrorphan, periplasmatic
   Dextrorphan [cytosol] => Dextrorphan [periplasm]

460. Dextrorphan diffusion extracellular to periplasm
   Dextrorphan [extracellular space] <=> Dextrorphan [periplasm]

461. Efavirenz Glucuronide diffusion extracellular to periplasm
   Efavirenz Glucuronide [extracellular space] <=> Efavirenz Glucuronide [periplasm]

462. Glucuronate transport in via proton symport Efavirenz Glucuronide, periplasmatic
   Efavirenz Glucuronide [periplasm] + H+ [periplasm] => Efavirenz Glucuronide [cytosol] + H+ [cytosol]

463. beta-glucuronidase reaction product export Efavirenz, periplasmatic
   Efavirenz [cytosol] => Efavirenz [periplasm]

464. Efavirenz diffusion extracellular to periplasm
   Efavirenz [extracellular space] <=> Efavirenz [periplasm]

465. Eltrombopag Glucuronide (M2) diffusion extracellular to periplasm
   Eltrombopag Glucuronide (M2) [extracellular space] <=> Eltrombopag Glucuronide (M2) [periplasm]

466. Glucuronate transport in via proton symport Eltrombopag Glucuronide (M2), periplasmatic
   Eltrombopag Glucuronide (M2) [periplasm] + H+ [periplasm] => Eltrombopag Glucuronide (M2) [cytosol] + H+ [cytosol]

467. Eltrombopag M3 (Glucuronide Conjugate) diffusion extracellular to periplasm
   Eltrombopag M3 (Glucuronide Conjugate) [extracellular space] <=> Eltrombopag M3 (Glucuronide Conjugate) [periplasm]

468. Glucuronate transport in via proton symport Eltrombopag M3 (Glucuronide Conjugate), periplasmatic
   Eltrombopag M3 (Glucuronide Conjugate) [periplasm] + H+ [periplasm] => Eltrombopag M3 (Glucuronide Conjugate) [cytosol] + H+ [cytosol]

469. Eltrombopag M4 (Glucuronide Conjugate) diffusion extracellular to periplasm
   Eltrombopag M4 (Glucuronide Conjugate) [extracellular space] <=> Eltrombopag M4 (Glucuronide Conjugate) [periplasm]

470. Glucuronate transport in via proton symport Eltrombopag M4 (Glucuronide Conjugate), periplasmatic
   Eltrombopag M4 (Glucuronide Conjugate) [periplasm] + H+ [periplasm] => Eltrombopag M4 (Glucuronide Conjugate) [cytosol] + H+ [cytosol]

471. beta-glucuronidase reaction product export Eltrombopag, periplasmatic
   Eltrombopag [cytosol] => Eltrombopag [periplasm]

472. Eltrombopag diffusion extracellular to periplasm
   Eltrombopag [extracellular space] <=> Eltrombopag [periplasm]

473. 17beta-estradiol 3-glucosiduronic acid diffusion extracellular to periplasm
   17beta-estradiol 3-glucosiduronic acid [extracellular space] <=> 17beta-estradiol 3-glucosiduronic acid [periplasm]

474. Glucuronate transport in via proton symport estradiol-17-glucuronide, periplasmatic
   17beta-estradiol 3-glucosiduronic acid [periplasm] + H+ [periplasm] => 17beta-estradiol 3-glucosiduronic acid [cytosol] + H+ [cytosol]

475. beta-glucuronidase reaction product export estradiol, periplasmatic
   Estradiol c [cytosol] => Estradiol c [periplasm]

476. estradiol diffusion extracellular to periplasm
   Estradiol c [extracellular space] <=> Estradiol c [periplasm]

477. 16-Glucuronide-estriol diffusion extracellular to periplasm
   16-Glucuronide-estriol [extracellular space] <=> 16-Glucuronide-estriol [periplasm]

478. Glucuronate transport in via proton symport estriol-16-glucuronide, periplasmatic
   16-Glucuronide-estriol [periplasm] + H+ [periplasm] => 16-Glucuronide-estriol [cytosol] + H+ [cytosol]

479. beta-glucuronidase reaction product export estriol, periplasmatic
   Estriol c [cytosol] => Estriol c [periplasm]

480. estriol diffusion extracellular to periplasm
   Estriol c [extracellular space] <=> Estriol c [periplasm]

481. estrone 3-glucosiduronic acid diffusion extracellular to periplasm
   estrone 3-glucosiduronic acid [extracellular space] <=> estrone 3-glucosiduronic acid [periplasm]

482. Glucuronate transport in via proton symport Estrone-3-glucuronide, periplasmatic
   estrone 3-glucosiduronic acid [periplasm] + H+ [periplasm] => estrone 3-glucosiduronic acid [cytosol] + H+ [cytosol]

483. estrone diffusion extracellular to periplasm
   Estrone cytosol [extracellular space] <=> Estrone cytosol [periplasm]

484. beta-glucuronidase reaction product export estrone, periplasmatic
   Estrone cytosol [cytosol] => Estrone cytosol [periplasm]

485. etha[c] diffusion extracellular to periplasm
   Ethanolamine [extracellular space] <=> Ethanolamine [periplasm]

486. Ethanolamine transport in via proton symport, periplasmatic
   Ethanolamine [periplasm] + H+ [periplasm] => Ethanolamine [cytosol] + H+ [cytosol]

487. ethanesulfonate diffusion extracellular to periplasm
   ethanesulfonate [extracellular space] <=> ethanesulfonate [periplasm]

488. ethanesulfonate transport via ABC system, periplasmatic
   ATP [cytosol] + ethanesulfonate [periplasm] + H2O [cytosol] => ADP [cytosol] + ethanesulfonate [cytosol] + H+ [cytosol] + phosphate [cytosol]

489. ethanol diffusion extracellular to periplasm
   Ethanol [extracellular space] <=> Ethanol [periplasm]

490. ethanol reversible transport via proton symport, periplasmatic
   Ethanol [periplasm] + H+ [periplasm] <=> Ethanol [cytosol] + H+ [cytosol]

491. Ezetimibe Glucuronide diffusion extracellular to periplasm
   Ezetimibe Glucuronide [extracellular space] <=> Ezetimibe Glucuronide [periplasm]

492. Glucuronate transport in via proton symport Ezetimibe Glucuronide, periplasmatic
   Ezetimibe Glucuronide [periplasm] + H+ [periplasm] => Ezetimibe Glucuronide [cytosol] + H+ [cytosol]

493. beta-glucuronidase reaction product export Ezetimibe, periplasmatic
   Ezetimibe [cytosol] => Ezetimibe [periplasm]

494. Ezetimibe diffusion extracellular to periplasm
   Ezetimibe [extracellular space] <=> Ezetimibe [periplasm]

495. formaldehyde diffusion extracellular to periplasm
   formaldehyde [extracellular space] <=> formaldehyde [periplasm]

496. Free Diffusion, periplasmatic
   formaldehyde [periplasm] <=> formaldehyde [cytosol]

497. 5-Fluorocytosine diffusion extracellular to periplasm
   5-Fluorocytosine [extracellular space] <=> 5-Fluorocytosine [periplasm]

498. 5-fluorocytosine transport via Faciliated Diffusion, periplasmatic
   5-Fluorocytosine [periplasm] <=> 5-Fluorocytosine [cytosol]

499. Fe2+ diffusion extracellular to periplasm
   Fe2+ [extracellular space] <=> Fe2+ [periplasm]

500. iron (II) transport via ABC system, periplasmatic
   ATP [cytosol] + Fe2+ [periplasm] + H2O [cytosol] => ADP [cytosol] + Fe2+ [cytosol] + H+ [cytosol] + phosphate [cytosol]

501. Fe3+ diffusion extracellular to periplasm
   Fe3+ [extracellular space] <=> Fe3+ [periplasm]

502. iron (III) transport via ABC system, periplasmatic, EC 3.6.3.30
   ATP [cytosol] + Fe3+ [periplasm] + H2O [cytosol] => ADP [cytosol] + Fe3+ [cytosol] + H+ [cytosol] + phosphate [cytosol]

503. iron III transport, periplasmatic
   Fe3+ [periplasm] => Fe3+ [cytosol]

504. Ferrichrome diffusion extracellular to periplasm
   Ferrichrome [extracellular space] <=> Ferrichrome [periplasm]

505. Ferrichrome transport via ABC module, periplasmatic, EC 3.6.3.34
   ATP [cytosol] + Ferrichrome [periplasm] + H2O [cytosol] => ADP [cytosol] + Ferrichrome [cytosol] + H+ [cytosol] + phosphate [cytosol]

506. Folate secretion, periplasmatic
   Folate [cytosol] => Folate [periplasm]

507. Folate diffusion extracellular to periplasm
   Folate [extracellular space] <=> Folate [periplasm]

508. Formate diffusion extracellular to periplasm
   Formate [extracellular space] <=> Formate [periplasm]

509. formate transport in via proton symport, periplasmatic
   Formate [periplasm] + H+ [periplasm] <=> Formate [cytosol] + H+ [cytosol]

510. D-Fructuronate diffusion extracellular to periplasm
   D-Fructuronate [extracellular space] <=> D-Fructuronate [periplasm]

511. D-fructuronate transport via proton symport, reversible, periplasmatic
   D-Fructuronate [periplasm] + H+ [periplasm] <=> D-Fructuronate [cytosol] + H+ [cytosol]

512. D-Fructose diffusion extracellular to periplasm
   D-Fructose [extracellular space] <=> D-Fructose [periplasm]

513. D-fructose transport via PEP:Pyr PTS, periplasmatic
   D-Fructose [periplasm] + Phosphoenolpyruvate [cytosol] => D-Fructose 1-phosphate [cytosol] + Pyruvate [cytosol]

514. L-Fucose 1-phosphate diffusion extracellular to periplasm
   L-Fucose 1-phosphate [extracellular space] <=> L-Fucose 1-phosphate [periplasm]

515. Fucose 1-phosphate transport via phosphate antiport, periplasmatic
   L-Fucose 1-phosphate [periplasm] + 2 phosphate [cytosol] <=> L-Fucose 1-phosphate [cytosol] + 2 phosphate [periplasm]

516. Fumarate diffusion extracellular to periplasm
   Fumarate [extracellular space] <=> Fumarate [periplasm]

517. Fumarate transport via proton symport (2 H), periplasmatic
   Fumarate [periplasm] + 2 H+ [periplasm] => Fumarate [cytosol] + 2 H+ [cytosol]

518. Fumarate transport via diffusion, periplasmatic
   Fumarate [cytosol] <=> Fumarate [periplasm]

519. fumarate irreversible transport via symport, periplasmatic
   Fumarate [periplasm] + H+ [periplasm] => Fumarate [cytosol] + H+ [cytosol]

520. fluvstatin-glucuronide diffusion extracellular to periplasm
   fluvstatin-glucuronide [extracellular space] <=> fluvstatin-glucuronide [periplasm]

521. Glucuronate transport in via proton symport fluvstatin-glucuronide, periplasmatic
   fluvstatin-glucuronide [periplasm] + H+ [periplasm] => fluvstatin-glucuronide [cytosol] + H+ [cytosol]

522. des-isopropyl-dihydro-fluvastatin-tetranor-glucuronide diffusion extracellular to periplasm
   des-isopropyl-dihydro-fluvastatin-tetranor-glucuronide [extracellular space] <=> des-isopropyl-dihydro-fluvastatin-tetranor-glucuronide [periplasm]

523. Glucuronate transport in via proton symport des-isopropyl-dihydro-fluvastatin-tetranor-glucuronide, periplasmatic
   des-isopropyl-dihydro-fluvastatin-tetranor-glucuronide [periplasm] + H+ [periplasm] => des-isopropyl-dihydro-fluvastatin-tetranor-glucuronide [cytosol] + H+ [cytosol]

524. beta-glucuronidase reaction product export des-isopropyl-dihydro-fluvastatin-tetranor, periplasmatic
   des-isopropyl-dihydro-fluvastatin-tetranor [cytosol] => des-isopropyl-dihydro-fluvastatin-tetranor [periplasm]

525. des-isopropyl-dihydro-fluvastatin-tetranor diffusion extracellular to periplasm
   des-isopropyl-dihydro-fluvastatin-tetranor [extracellular space] <=> des-isopropyl-dihydro-fluvastatin-tetranor [periplasm]

526. beta-glucuronidase reaction product export fluvastatin, periplasmatic
   fluvastatin [cytosol] => fluvastatin [periplasm]

527. fluvastatin diffusion extracellular to periplasm
   fluvastatin [extracellular space] <=> fluvastatin [periplasm]

528. D-Glucose 6-phosphate diffusion extracellular to periplasm
   D-Glucose 6-phosphate [extracellular space] <=> D-Glucose 6-phosphate [periplasm]

529. Glucose-6-phosphate transport via phosphate antiport, periplasmatic
   D-Glucose 6-phosphate [periplasm] + 2 phosphate [cytosol] => D-Glucose 6-phosphate [cytosol] + 2 phosphate [periplasm]

530. D-Galactonate diffusion extracellular to periplasm
   D-Galactonate [extracellular space] <=> D-Galactonate [periplasm]

531. D-galactonate transport via proton symport, reversible, periplasmatic
   D-Galactonate [periplasm] + H+ [periplasm] <=> D-Galactonate [cytosol] + H+ [cytosol]

532. D-Galactarate diffusion extracellular to periplasm
   D-Galactarate [extracellular space] <=> D-Galactarate [periplasm]

533. galactarate transport in via proton symport, periplasmatic
   D-Galactarate [periplasm] + H+ [periplasm] <=> D-Galactarate [cytosol] + H+ [cytosol]

534. galactitol diffusion extracellular to periplasm
   galactitol [extracellular space] <=> galactitol [periplasm]

535. Galactitol transport via PEP:Pyr PTS, periplasmatic
   galactitol [periplasm] + Phosphoenolpyruvate [cytosol] => Galactitol 1-phosphate [cytosol] + Pyruvate [cytosol]

536. galacturonate transport in via proton symport, periplasmatic
   D-Galacturonate [cytosol] + H+ [cytosol] <=> D-Galacturonate [periplasm] + H+ [periplasm]

537. D-Galacturonate diffusion extracellular to periplasm
   D-Galacturonate [extracellular space] <=> D-Galacturonate [periplasm]

538. D-Galactose diffusion extracellular to periplasm
   D-Galactose [extracellular space] <=> D-Galactose [periplasm]

539. D-galactose transport via ABC system, periplasmatic, EC 3.6.3.17
   ATP [cytosol] + D-Galactose [periplasm] + H2O [cytosol] => ADP [cytosol] + D-Galactose [cytosol] + H+ [cytosol] + phosphate [cytosol]

540. Galactose Transport (Uniport), periplasmatic
   D-Galactose [periplasm] <=> D-Galactose [cytosol]

541. D-Galactose Transport via Proton Symport, periplasmatic
   D-Galactose [periplasm] + 2 H+ [periplasm] => D-Galactose [cytosol] + 2 H+ [cytosol]

542. D-Glucosamine diffusion extracellular to periplasm
   D-Glucosamine [extracellular space] <=> D-Glucosamine [periplasm]

543. D-glucosamine transport via PEP:Pyr PTS, periplasmatic
   D-Glucosamine [periplasm] + Phosphoenolpyruvate [cytosol] => D-Glucosamine 6-phosphate [cytosol] + Pyruvate [cytosol]

544. gamma-butyrobetaine transport, periplasmatic
   gamma-butyrobetaine [cytosol] => gamma-butyrobetaine [periplasm]

545. Glycocholate diffusion extracellular to periplasm
   glycocholate [extracellular space] <=> glycocholate [periplasm]

546. glucuronide-conjugate of 3-methoxy-acetaminophen diffusion extracellular to periplasm
   glucuronide-conjugate of 3-methoxy-acetaminophen [extracellular space] <=> glucuronide-conjugate of 3-methoxy-acetaminophen [periplasm]

547. Glucuronate transport in via proton symport glucuronide-conjugate of 3-methoxy-acetaminophen, periplasmatic
   glucuronide-conjugate of 3-methoxy-acetaminophen [periplasm] + H+ [periplasm] => glucuronide-conjugate of 3-methoxy-acetaminophen [cytosol] + H+ [cytosol]

548. D-gluconate diffusion extracellular to periplasm
   D-gluconate [extracellular space] <=> D-gluconate [periplasm]

549. D-gluconate transport via proton symport, reversible, periplasmatic
   D-gluconate [periplasm] + H+ [periplasm] <=> D-gluconate [cytosol] + H+ [cytosol]

550. D-glucarate(2-) diffusion extracellular to periplasm
   D-glucarate(2-) [extracellular space] <=> D-glucarate(2-) [periplasm]

551. glucarate transport in via proton symport, periplasmatic
   D-glucarate(2-) [periplasm] + H+ [periplasm] <=> D-glucarate(2-) [cytosol] + H+ [cytosol]

552. D-glucuronate diffusion extracellular to periplasm
   D-glucuronate [extracellular space] <=> D-glucuronate [periplasm]

553. glucuronate transport in via proton symport, periplasmatic
   D-glucuronate [periplasm] + H+ [periplasm] <=> D-glucuronate [cytosol] + H+ [cytosol]

554. D-glucose diffusion extracellular to periplasm
   D-glucose [extracellular space] <=> D-glucose [periplasm]

555. D-glucose transport via ABC system, periplasmatic, EC 3.6.3.17
   ATP [cytosol] + D-glucose [periplasm] + H2O [cytosol] => ADP [cytosol] + D-glucose [cytosol] + H+ [cytosol] + phosphate [cytosol]

556. D-glucose transport via PEP:Pyr PTS, periplasmatic
   D-glucose [periplasm] + Phosphoenolpyruvate [cytosol] => D-Glucose 6-phosphate [cytosol] + Pyruvate [cytosol]

557. D-glucose transport in via proton symport, periplasmatic
   D-glucose [periplasm] + H+ [periplasm] => D-glucose [cytosol] + H+ [cytosol]

558. L-glutamine diffusion extracellular to periplasm
   L-glutamine [extracellular space] <=> L-glutamine [periplasm]

559. L-glutamine transport via ABC system, periplasmatic, EC 3.6.3.21
   ATP [cytosol] + L-glutamine [periplasm] + H2O [cytosol] => ADP [cytosol] + L-glutamine [cytosol] + H+ [cytosol] + phosphate [cytosol]

560. L-glutamine reversible transport via proton symport, periplasmatic
   L-glutamine [periplasm] + H+ [periplasm] <=> L-glutamine [cytosol] + H+ [cytosol]

561. Galantamine Glucuronide diffusion extracellular to periplasm
   Galantamine Glucuronide [extracellular space] <=> Galantamine Glucuronide [periplasm]

562. Glucuronate transport in via proton symport Galantamine Glucuronide, periplasmatic
   Galantamine Glucuronide [periplasm] + H+ [periplasm] => Galantamine Glucuronide [cytosol] + H+ [cytosol]

563. beta-glucuronidase reaction product export Galantamine, periplasmatic
   Galantamine [cytosol] => Galantamine [periplasm]

564. Galantamine diffusion extracellular to periplasm
   Galantamine [extracellular space] <=> Galantamine [periplasm]

565. L-glutamate diffusion extracellular to periplasm
   L-glutamate [extracellular space] <=> L-glutamate [periplasm]

566. L-glutamate transport via ABC system, periplasmatic, EC 3.6.3.21
   ATP [cytosol] + L-glutamate [periplasm] + H2O [cytosol] => ADP [cytosol] + L-glutamate [cytosol] + H+ [cytosol] + phosphate [cytosol]

567. L-glutamate transport in via proton symport, periplasmatic
   L-glutamate [periplasm] + H+ [periplasm] => L-glutamate [cytosol] + H+ [cytosol]

568. Major Facilitator (Mfs) Tcdb:2.A.18.6.3, periplasmatic
   L-glutamate [periplasm] + Sodium [periplasm] => L-glutamate [cytosol] + Sodium [cytosol]

569. Glycyl-L-asparagine diffusion extracellular to periplasm
   Glycyl-L-asparagine [extracellular space] <=> Glycyl-L-asparagine [periplasm]

570. Glycyl-L-asparagine transport via ABC system, periplasmatic
   ATP [cytosol] + Glycyl-L-asparagine [periplasm] + H2O [cytosol] => ADP [cytosol] + Glycyl-L-asparagine [cytosol] + H+ [cytosol] + phosphate [cytosol]

571. Glycyl-L-aspartate diffusion extracellular to periplasm
   Glycyl-L-aspartate [extracellular space] <=> Glycyl-L-aspartate [periplasm]

572. Glycyl-L-aspartate transport via ABC system, periplasmatic
   ATP [cytosol] + Glycyl-L-aspartate [periplasm] + H2O [cytosol] => ADP [cytosol] + Glycyl-L-aspartate [cytosol] + H+ [cytosol] + phosphate [cytosol]

573. glycine betaine diffusion extracellular to periplasm
   glycine betaine [extracellular space] <=> glycine betaine [periplasm]

574. Glycine betaine transport via ABC system, periplasmatic
   ATP [cytosol] + glycine betaine [periplasm] + H2O [cytosol] => ADP [cytosol] + glycine betaine [cytosol] + H+ [cytosol] + phosphate [cytosol]

575. Glycine betaine transport via proton symport, reversible, periplasmatic
   glycine betaine [periplasm] + H+ [periplasm] <=> glycine betaine [cytosol] + H+ [cytosol]

576. Glycerol 3-phosphate diffusion extracellular to periplasm
   Glycerol 3-phosphate [extracellular space] <=> Glycerol 3-phosphate [periplasm]

577. sn-Glycerol 3-phosphate transport via ABC system, periplasmatic, EC 3.6.3.20
   ATP [cytosol] + Glycerol 3-phosphate [periplasm] + H2O [cytosol] => ADP [cytosol] + Glycerol 3-phosphate [cytosol] + H+ [cytosol] + phosphate [cytosol]

578. glycerol-3-phosphate transport in via proton symport irreversible, periplasmatic
   Glycerol 3-phosphate [periplasm] + H+ [periplasm] => Glycerol 3-phosphate [cytosol] + H+ [cytosol]

579. glycolate diffusion extracellular to periplasm
   glycolate [extracellular space] <=> glycolate [periplasm]

580. glycolate transport via proton symport, reversible, periplasmatic
   glycolate [periplasm] + H+ [periplasm] <=> glycolate [cytosol] + H+ [cytosol]

581. Gly-Cys diffusion extracellular to periplasm
   Gly-Cys [extracellular space] <=> Gly-Cys [periplasm]

582. Gly-Cys ABC transporter, periplasmatic
   ATP [cytosol] + Gly-Cys [periplasm] + H2O [cytosol] => ADP [cytosol] + Gly-Cys [cytosol] + H+ [cytosol] + phosphate [cytosol]

583. Glycerol diffusion extracellular to periplasm
   Glycerol [extracellular space] <=> Glycerol [periplasm]

584. Glycerol Transport via Channel, periplasmatic
   Glycerol [cytosol] <=> Glycerol [periplasm]

585. Glycyl-L-glutamine diffusion extracellular to periplasm
   Glycyl-L-glutamine [extracellular space] <=> Glycyl-L-glutamine [periplasm]

586. Glycyl-L-glutamine transport via ABC system, periplasmatic
   ATP [cytosol] + Glycyl-L-glutamine [periplasm] + H2O [cytosol] => ADP [cytosol] + Glycyl-L-glutamine [cytosol] + H+ [cytosol] + phosphate [cytosol]

587. Glycyl-L-glutamate diffusion extracellular to periplasm
   Glycyl-L-glutamate [extracellular space] <=> Glycyl-L-glutamate [periplasm]

588. Glycyl-L-glutamate transport via ABC system, periplasmatic
   ATP [cytosol] + Glycyl-L-glutamate [periplasm] + H2O [cytosol] => ADP [cytosol] + Glycyl-L-glutamate [cytosol] + H+ [cytosol] + phosphate [cytosol]

589. Glycylleucine diffusion extracellular to periplasm
   Glycylleucine [extracellular space] <=> Glycylleucine [periplasm]

590. Transport of Glycylleucine by the Apical Pept1 Amino Acid Transporters, periplasmatic
   Glycylleucine [periplasm] + H+ [periplasm] => Glycylleucine [cytosol] + H+ [cytosol]

591. Glycyl-L-methionine diffusion extracellular to periplasm
   Glycyl-L-methionine [extracellular space] <=> Glycyl-L-methionine [periplasm]

592. Glycyl-L-methionine transport via ABC system, periplasmatic
   ATP [cytosol] + Glycyl-L-methionine [periplasm] + H2O [cytosol] => ADP [cytosol] + Glycyl-L-methionine [cytosol] + H+ [cytosol] + phosphate [cytosol]

593. Glycylphenylalanine diffusion extracellular to periplasm
   Glycylphenylalanine [extracellular space] <=> Glycylphenylalanine [periplasm]

594. Glycyl-L-phenylalanine transport via ABC system, periplasmatic
   ATP [cytosol] + Glycylphenylalanine [periplasm] + H2O [cytosol] => ADP [cytosol] + Glycylphenylalanine [cytosol] + H+ [cytosol] + phosphate [cytosol]

595. Glycylproline diffusion extracellular to periplasm
   Glycylproline [extracellular space] <=> Glycylproline [periplasm]

596. Glycyl-L-proline transport via ABC system, periplasmatic
   ATP [cytosol] + Glycylproline [periplasm] + H2O [cytosol] => ADP [cytosol] + Glycylproline [cytosol] + H+ [cytosol] + phosphate [cytosol]

597. Glycyl-L-tyrosine diffusion extracellular to periplasm
   Glycyl-L-tyrosine [extracellular space] <=> Glycyl-L-tyrosine [periplasm]

598. Glycyl-L-tyrosine transport via ABC system, periplasmatic
   ATP [cytosol] + Glycyl-L-tyrosine [periplasm] + H2O [cytosol] => ADP [cytosol] + Glycyl-L-tyrosine [cytosol] + H+ [cytosol] + phosphate [cytosol]

599. Glycine diffusion extracellular to periplasm
   Glycine [extracellular space] <=> Glycine [periplasm]

600. Glycine Reversible Transport via Proton Symport, periplasmatic
   Glycine [periplasm] + H+ [periplasm] <=> Glycine [cytosol] + H+ [cytosol]

601. Gemfibrozil 1-O-Beta-Glucuronide diffusion extracellular to periplasm
   Gemfibrozil 1-O-Beta-Glucuronide [extracellular space] <=> Gemfibrozil 1-O-Beta-Glucuronide [periplasm]

602. Glucuronate transport in via proton symport Gemfibrozil 1-O-Beta-Glucuronide, periplasmatic
   Gemfibrozil 1-O-Beta-Glucuronide [periplasm] + H+ [periplasm] => Gemfibrozil 1-O-Beta-Glucuronide [cytosol] + H+ [cytosol]

603. M3 Glucuronide diffusion extracellular to periplasm
   M3 Glucuronide [extracellular space] <=> M3 Glucuronide [periplasm]

604. Glucuronate transport in via proton symport M3 Glucuronide, periplasmatic
   M3 Glucuronide [periplasm] + H+ [periplasm] => M3 Glucuronide [cytosol] + H+ [cytosol]

605. beta-glucuronidase reaction product export Gemfibrozil M3 (Benzoic Acid Metabolite), periplasmatic
   Gemfibrozil M3 (Benzoic Acid Metabolite) [cytosol] => Gemfibrozil M3 (Benzoic Acid Metabolite) [periplasm]

606. Gemfibrozil M3 (Benzoic Acid Metabolite) diffusion extracellular to periplasm
   Gemfibrozil M3 (Benzoic Acid Metabolite) [extracellular space] <=> Gemfibrozil M3 (Benzoic Acid Metabolite) [periplasm]

607. M2 Glucuronide diffusion extracellular to periplasm
   M2 Glucuronide [extracellular space] <=> M2 Glucuronide [periplasm]

608. Glucuronate transport in via proton symport M2 Glucuronide, periplasmatic
   M2 Glucuronide [periplasm] + H+ [periplasm] => M2 Glucuronide [cytosol] + H+ [cytosol]

609. beta-glucuronidase reaction product export Gemfibrozil M2 (Benzyl Alcohol Metabolite), periplasmatic
   Gemfibrozil M2 (Benzyl Alcohol Metabolite) [cytosol] => Gemfibrozil M2 (Benzyl Alcohol Metabolite) [periplasm]

610. Gemfibrozil M2 (Benzyl Alcohol Metabolite) diffusion extracellular to periplasm
   Gemfibrozil M2 (Benzyl Alcohol Metabolite) [extracellular space] <=> Gemfibrozil M2 (Benzyl Alcohol Metabolite) [periplasm]

611. M1 Glucuronide diffusion extracellular to periplasm
   M1 Glucuronide [extracellular space] <=> M1 Glucuronide [periplasm]

612. Glucuronate transport in via proton symport M1 Glucuronide, periplasmatic
   M1 Glucuronide [periplasm] + H+ [periplasm] => M1 Glucuronide [cytosol] + H+ [cytosol]

613. beta-glucuronidase reaction product export Gemfibrozil M1 (4-Ring Hydroxylated Metabolite), periplasmatic
   Gemfibrozil M1 (4-Ring Hydroxylated Metabolite) [cytosol] => Gemfibrozil M1 (4-Ring Hydroxylated Metabolite) [periplasm]

614. Gemfibrozil M1 (4-Ring Hydroxylated Metabolite) diffusion extracellular to periplasm
   Gemfibrozil M1 (4-Ring Hydroxylated Metabolite) [extracellular space] <=> Gemfibrozil M1 (4-Ring Hydroxylated Metabolite) [periplasm]

615. beta-glucuronidase reaction product export Gemfibrozil, periplasmatic
   Gemfibrozil [cytosol] => Gemfibrozil [periplasm]

616. Gemfibrozil diffusion extracellular to periplasm
   Gemfibrozil [extracellular space] <=> Gemfibrozil [periplasm]

617. Guanosine diffusion extracellular to periplasm
   Guanosine [extracellular space] <=> Guanosine [periplasm]

618. Guanosine Transport in via Proton Symport Reversible, periplasmatic
   Guanosine [periplasm] + H+ [periplasm] <=> Guanosine [cytosol] + H+ [cytosol]

619. glucuronide-thiomethyl-acetaminophen conjugate diffusion extracellular to periplasm
   glucuronide-thiomethyl-acetaminophen conjugate [extracellular space] <=> glucuronide-thiomethyl-acetaminophen conjugate [periplasm]

620. Glucuronate transport in via proton symport glucuronide-thiomethyl-acetaminophen conjugate, periplasmatic
   glucuronide-thiomethyl-acetaminophen conjugate [periplasm] + H+ [periplasm] => glucuronide-thiomethyl-acetaminophen conjugate [cytosol] + H+ [cytosol]

621. Water diffusion extracellular to periplasm
   H2O [extracellular space] <=> H2O [periplasm]

622. H2O Transport via Diffusion, periplasmatic
   H2O [periplasm] <=> H2O [cytosol]

623. Hydrogen sulfide diffusion extracellular to periplasm
   Hydrogen sulfide [extracellular space] <=> Hydrogen sulfide [periplasm]

624. h2s transport (diffusion), periplasmatic
   Hydrogen sulfide [periplasm] <=> Hydrogen sulfide [cytosol]

625. hydrogen transport, periplasmatic
   Hydrogen [cytosol] <=> Hydrogen [periplasm]

626. Hydrogen diffusion extracellular to periplasm
   Hydrogen [extracellular space] <=> Hydrogen [periplasm]

627. Hexadecanoate (n-C16:0) diffusion extracellular to periplasm
   Hexadecanoate (n-C16:0) [extracellular space] <=> Hexadecanoate (n-C16:0) [periplasm]

628. Hexadecanoate transport via proton symport, periplasmatic
   H+ [periplasm] + Hexadecanoate (n-C16:0) [periplasm] => H+ [cytosol] + Hexadecanoate (n-C16:0) [cytosol]

629. hexanesulfonate diffusion extracellular to periplasm
   hexanesulfonate [extracellular space] <=> hexanesulfonate [periplasm]

630. hexanesulfonate transport via ABC system, periplasmatic
   ATP [cytosol] + H2O [cytosol] + hexanesulfonate [periplasm] => ADP [cytosol] + H+ [cytosol] + hexanesulfonate [cytosol] + phosphate [cytosol]

631. Mercury (Hg+2) ABC transporter, periplasmatic
   ATP [cytosol] + H2O [cytosol] + Hg2+ [cytosol] => ADP [cytosol] + H+ [cytosol] + Hg2+ [periplasm] + phosphate [cytosol]

632. Hg2+ diffusion extracellular to periplasm
   Hg2+ [extracellular space] <=> Hg2+ [periplasm]

633. L-histidine diffusion extracellular to periplasm
   L-histidine [extracellular space] <=> L-histidine [periplasm]

634. Transport of L-Histidine by Y+ Transporter, periplasmatic
   L-histidine [cytosol] <=> L-histidine [periplasm]

635. L-histidine transport via ABC system, periplasmatic, EC 3.6.3.21
   ATP [cytosol] + H2O [cytosol] + L-histidine [periplasm] => ADP [cytosol] + H+ [cytosol] + L-histidine [cytosol] + phosphate [cytosol]

636. L histidine transport in via proton symport, periplasmatic
   H+ [periplasm] + L-histidine [periplasm] => H+ [cytosol] + L-histidine [cytosol]

637. Hesperetin 3,7-Diglucuronide diffusion extracellular to periplasm
   Hesperetin 3,7-Diglucuronide [extracellular space] <=> Hesperetin 3,7-Diglucuronide [periplasm]

638. Glucuronate transport in via proton symport Hesperetin 3 7-Diglucuronide, periplasmatic
   H+ [periplasm] + Hesperetin 3,7-Diglucuronide [periplasm] => H+ [cytosol] + Hesperetin 3,7-Diglucuronide [cytosol]

639. Hesperetin 3-O-Glucuronide 7-Sulfate diffusion extracellular to periplasm
   Hesperetin 3-O-Glucuronide 7-Sulfate [extracellular space] <=> Hesperetin 3-O-Glucuronide 7-Sulfate [periplasm]

640. Glucuronate transport in via proton symport Hesperetin 3-O-Glucuronide 7-Sulfate, periplasmatic
   H+ [periplasm] + Hesperetin 3-O-Glucuronide 7-Sulfate [periplasm] => H+ [cytosol] + Hesperetin 3-O-Glucuronide 7-Sulfate [cytosol]

641. Hesperetin 3-O-Glucuronide (Aglycone Of Hesperidin) diffusion extracellular to periplasm
   Hesperetin 3-O-Glucuronide (Aglycone Of Hesperidin) [extracellular space] <=> Hesperetin 3-O-Glucuronide (Aglycone Of Hesperidin) [periplasm]

642. Glucuronate transport in via proton symport Hesperetin 3-O-Glucuronide (Aglycone Of Hesperidin), periplasmatic
   H+ [periplasm] + Hesperetin 3-O-Glucuronide (Aglycone Of Hesperidin) [periplasm] => H+ [cytosol] + Hesperetin 3-O-Glucuronide (Aglycone Of Hesperidin) [cytosol]

643. beta-glucuronidase reaction product export Hesperetin 3-O-Glucuronide (Aglycone Of Hesperidin), periplasmatic
   Hesperetin 3-O-Glucuronide (Aglycone Of Hesperidin) [cytosol] => Hesperetin 3-O-Glucuronide (Aglycone Of Hesperidin) [periplasm]

644. beta-glucuronidase reaction product export Hesperetin 3-O-Sulfate, periplasmatic
   Hesperetin 3-O-Sulfate [cytosol] => Hesperetin 3-O-Sulfate [periplasm]

645. Hesperetin 3-O-Sulfate diffusion extracellular to periplasm
   Hesperetin 3-O-Sulfate [extracellular space] <=> Hesperetin 3-O-Sulfate [periplasm]

646. Hesperetin 7-O-Glucuronide 3-Sulfate diffusion extracellular to periplasm
   Hesperetin 7-O-Glucuronide 3-Sulfate [extracellular space] <=> Hesperetin 7-O-Glucuronide 3-Sulfate [periplasm]

647. Glucuronate transport in via proton symport Hesperetin 7-O-Glucuronide 3-Sulfate, periplasmatic
   H+ [periplasm] + Hesperetin 7-O-Glucuronide 3-Sulfate [periplasm] => H+ [cytosol] + Hesperetin 7-O-Glucuronide 3-Sulfate [cytosol]

648. Hesperetin 7-O-Glucuronide (Aglycone Of Hesperidin) diffusion extracellular to periplasm
   Hesperetin 7-O-Glucuronide (Aglycone Of Hesperidin) [extracellular space] <=> Hesperetin 7-O-Glucuronide (Aglycone Of Hesperidin) [periplasm]

649. Glucuronate transport in via proton symport Hesperetin 7-O-Glucuronide (Aglycone Of Hesperidin), periplasmatic
   H+ [periplasm] + Hesperetin 7-O-Glucuronide (Aglycone Of Hesperidin) [periplasm] => H+ [cytosol] + Hesperetin 7-O-Glucuronide (Aglycone Of Hesperidin) [cytosol]

650. beta-glucuronidase reaction product export Hesperetin 7-O-Glucuronide (Aglycone Of Hesperidin), periplasmatic
   Hesperetin 7-O-Glucuronide (Aglycone Of Hesperidin) [cytosol] => Hesperetin 7-O-Glucuronide (Aglycone Of Hesperidin) [periplasm]

651. beta-glucuronidase reaction product export Hesperetin 7-O-Sulfate, periplasmatic
   Hesperetin 7-O-Sulfate [cytosol] => Hesperetin 7-O-Sulfate [periplasm]

652. Hesperetin 7-O-Sulfate diffusion extracellular to periplasm
   Hesperetin 7-O-Sulfate [extracellular space] <=> Hesperetin 7-O-Sulfate [periplasm]

653. beta-glucuronidase reaction product export Hesperetin, periplasmatic
   Hesperetin [cytosol] => Hesperetin [periplasm]

654. Hesperetin diffusion extracellular to periplasm
   Hesperetin [extracellular space] <=> Hesperetin [periplasm]

655. Hypoxanthine diffusion extracellular to periplasm
   Hypoxanthine [extracellular space] <=> Hypoxanthine [periplasm]

656. Hypoxanthine transport irreversible, periplasmatic
   Hypoxanthine [periplasm] => Hypoxanthine [cytosol]

657. proton diffusion extracellular to periplasm
   H+ [extracellular space] <=> H+ [periplasm]

658. ibuprofen acyl glucuronide diffusion extracellular to periplasm
   ibuprofen acyl glucuronide [extracellular space] <=> ibuprofen acyl glucuronide [periplasm]

659. Glucuronate transport in via proton symport ibuprofen acyl glucuronide, periplasmatic
   H+ [periplasm] + ibuprofen acyl glucuronide [periplasm] => H+ [cytosol] + ibuprofen acyl glucuronide [cytosol]

660. beta-glucuronidase reaction product export ibuprofen-S, periplasmatic
   ibuprofen-S [cytosol] => ibuprofen-S [periplasm]

661. ibuprofen-S diffusion extracellular to periplasm
   ibuprofen-S [extracellular space] <=> ibuprofen-S [periplasm]

662. L-Idonate diffusion extracellular to periplasm
   L-Idonate [extracellular space] <=> L-Idonate [periplasm]

663. L-idonate transport via proton symport, reversible, periplasmatic, EC 3.6.3
   H+ [periplasm] + L-Idonate [periplasm] <=> H+ [cytosol] + L-Idonate [cytosol]

664. L-isoleucine diffusion extracellular to periplasm
   L-isoleucine [extracellular space] <=> L-isoleucine [periplasm]

665. L-isoleucine transport via ABC system, periplasmatic
   ATP [cytosol] + H2O [cytosol] + L-isoleucine [periplasm] => ADP [cytosol] + H+ [cytosol] + L-isoleucine [cytosol] + phosphate [cytosol]

666. L-isoleucine reversible transport via proton symport, periplasmatic
   H+ [periplasm] + L-isoleucine [periplasm] <=> H+ [cytosol] + L-isoleucine [cytosol]

667. Indomethacin Glucuronide diffusion extracellular to periplasm
   Indomethacin Glucuronide [extracellular space] <=> Indomethacin Glucuronide [periplasm]

668. Glucuronate transport in via proton symport Indomethacin Glucuronide, periplasmatic
   H+ [periplasm] + Indomethacin Glucuronide [periplasm] => H+ [cytosol] + Indomethacin Glucuronide [cytosol]

669. beta-glucuronidase reaction product export Indomethacin, periplasmatic
   Indomethacin [cytosol] => Indomethacin [periplasm]

670. Indomethacin diffusion extracellular to periplasm
   Indomethacin [extracellular space] <=> Indomethacin [periplasm]

671. indole-3-acetate diffusion extracellular to periplasm
   indole-3-acetate [extracellular space] <=> indole-3-acetate [periplasm]

672. Indole-3-acetate transport in via proton symport reversible, periplasmatic
   H+ [periplasm] + indole-3-acetate [periplasm] <=> H+ [cytosol] + indole-3-acetate [cytosol]

673. Indole diffusion extracellular to periplasm
   Indole [extracellular space] <=> Indole [periplasm]

674. Indole transport via proton symport, reversible, periplasmatic
   H+ [periplasm] + Indole [periplasm] <=> H+ [cytosol] + Indole [cytosol]

675. Inosine diffusion extracellular to periplasm
   Inosine [extracellular space] <=> Inosine [periplasm]

676. Inosine Transport in via Proton Symport, Reversible, periplasmatic
   H+ [periplasm] + Inosine [periplasm] <=> H+ [cytosol] + Inosine [cytosol]

677. Indanyl Glucuronide M1 diffusion extracellular to periplasm
   Indanyl Glucuronide M1 [extracellular space] <=> Indanyl Glucuronide M1 [periplasm]

678. Glucuronate transport in via proton symport Indanyl Glucuronide M1, periplasmatic
   H+ [periplasm] + Indanyl Glucuronide M1 [periplasm] => H+ [cytosol] + Indanyl Glucuronide M1 [cytosol]

679. beta-glucuronidase reaction product export Indinavir, periplasmatic
   Indinavir [cytosol] => Indinavir [periplasm]

680. Indinavir diffusion extracellular to periplasm
   Indinavir [extracellular space] <=> Indinavir [periplasm]

681. Isethionic acid diffusion extracellular to periplasm
   Isethionic acid [extracellular space] <=> Isethionic acid [periplasm]

682. isethionate transport via ABC system, periplasmatic
   ATP [cytosol] + H2O [cytosol] + Isethionic acid [periplasm] => ADP [cytosol] + H+ [cytosol] + Isethionic acid [cytosol] + phosphate [cytosol]

683. Isoniazid diffusion extracellular to periplasm
   Isoniazid [extracellular space] <=> Isoniazid [periplasm]

684. Isoniazid permease, periplasmatic
   Isoniazid [periplasm] <=> Isoniazid [cytosol]

685. Isosorbide 5-Mononitrate 2-Beta-D-Glucuronide diffusion extracellular to periplasm
   Isosorbide 5-Mononitrate 2-Beta-D-Glucuronide [extracellular space] <=> Isosorbide 5-Mononitrate 2-Beta-D-Glucuronide [periplasm]

686. Glucuronate transport in via proton symport Isosorbide 5-Mononitrate 2-Beta-D-Glucuronide, periplasmatic
   H+ [periplasm] + Isosorbide 5-Mononitrate 2-Beta-D-Glucuronide [periplasm] => H+ [cytosol] + Isosorbide 5-Mononitrate 2-Beta-D-Glucuronide [cytosol]

687. beta-glucuronidase reaction product export Isosorbide 5-Mononitrate, periplasmatic
   Isosorbide 5-Mononitrate [cytosol] => Isosorbide 5-Mononitrate [periplasm]

688. Isosorbide 5-Mononitrate  diffusion extracellular to periplasm
   Isosorbide 5-Mononitrate [extracellular space] <=> Isosorbide 5-Mononitrate [periplasm]

689. Ketoprofen Glucuronide diffusion extracellular to periplasm
   Ketoprofen Glucuronide [extracellular space] <=> Ketoprofen Glucuronide [periplasm]